Benzoxazinoid biosynthesis in Chlamydia trachomatis L1/440/LN
Subsystem of Path2Models BMID000000142714, a genome-scale metabolic model of Chlamydia trachomatis L1/440/LN. It holds 1 reaction and 2 genes.
The model assigns no subsystems; reactions are grouped by the KEGG pathway of their KEGG reaction, so a group may be only a fragment of its pathway. Arrows are two-way because the pipeline did not curate directions.

- indole + D-glyceraldehyde 3-phosphate <=> (1S,2R)-1-C-(indol-3-yl)glycerol 3-phosphate(2-) in the intracellular. (1S,2R)-1-C-(indol-3-yl)glycerol 3-phosphate D-glyceraldehyde-3-phosphate-lyase (EC 4.1.2.8, 4.2.1.20), encoded by L1440_00173 or MetaCyc_GJU4_176_MONOMER. KEGG R02340.